The Consensus Genome-Scale Metabolic Model of Yeast (hongzhonglu/digital_cell_course): Transport [ce, erm]
Organism: Saccharomyces cerevisiae S288C
44 reactions.

- 1-phosphatidyl-1D-myo-inositol (1-16:0, 2-16:1) [endoplasmic reticulum membrane] ⇌ 1-phosphatidyl-1D-myo-inositol (1-16:0, 2-16:1) [cell envelope]. 1-phosphatidyl-1D-myo-inositol (1-16:0, 2-16:1) transport, ER membrane-cell envelope, no gene assigned.
- 1-phosphatidyl-1D-myo-inositol (1-16:1, 2-16:1) [endoplasmic reticulum membrane] ⇌ 1-phosphatidyl-1D-myo-inositol (1-16:1, 2-16:1) [cell envelope]. 1-phosphatidyl-1D-myo-inositol (1-16:1, 2-16:1) transport, ER membrane-cell envelope, no gene assigned.
- 1-phosphatidyl-1D-myo-inositol (1-18:0, 2-16:1) [endoplasmic reticulum membrane] ⇌ 1-phosphatidyl-1D-myo-inositol (1-18:0, 2-16:1) [cell envelope]. 1-phosphatidyl-1D-myo-inositol (1-18:0, 2-16:1) transport, ER membrane-cell envelope, no gene assigned.
- 1-phosphatidyl-1D-myo-inositol (1-18:1, 2-16:1) [endoplasmic reticulum membrane] ⇌ 1-phosphatidyl-1D-myo-inositol (1-18:1, 2-16:1) [cell envelope]. 1-phosphatidyl-1D-myo-inositol (1-18:1, 2-16:1) transport, ER membrane-cell envelope, no gene assigned.
- 1-phosphatidyl-1D-myo-inositol (1-16:0, 2-18:1) [endoplasmic reticulum membrane] ⇌ 1-phosphatidyl-1D-myo-inositol (1-16:0, 2-18:1) [cell envelope]. 1-phosphatidyl-1D-myo-inositol (1-16:0, 2-18:1) transport, ER membrane-cell envelope, no gene assigned.
- 1-phosphatidyl-1D-myo-inositol (1-16:1, 2-18:1) [endoplasmic reticulum membrane] ⇌ 1-phosphatidyl-1D-myo-inositol (1-16:1, 2-18:1) [cell envelope]. 1-phosphatidyl-1D-myo-inositol (1-16:1, 2-18:1) transport, ER membrane-cell envelope, no gene assigned.
- 1-phosphatidyl-1D-myo-inositol (1-18:0, 2-18:1) [endoplasmic reticulum membrane] ⇌ 1-phosphatidyl-1D-myo-inositol (1-18:0, 2-18:1) [cell envelope]. 1-phosphatidyl-1D-myo-inositol (1-18:0, 2-18:1) transport, ER membrane-cell envelope, no gene assigned.
- 1-phosphatidyl-1D-myo-inositol (1-18:1, 2-18:1) [endoplasmic reticulum membrane] ⇌ 1-phosphatidyl-1D-myo-inositol (1-18:1, 2-18:1) [cell envelope]. 1-phosphatidyl-1D-myo-inositol (1-18:1, 2-18:1) transport, ER membrane-cell envelope, no gene assigned.
- phosphatidylcholine (1-16:0, 2-16:1) [endoplasmic reticulum membrane] ⇌ phosphatidylcholine (1-16:0, 2-16:1) [cell envelope]. phosphatidylcholine (1-16:0, 2-16:1) transport, ER membrane-cell envelope, no gene assigned.
- phosphatidylcholine (1-16:1, 2-16:1) [endoplasmic reticulum membrane] ⇌ phosphatidylcholine (1-16:1, 2-16:1) [cell envelope]. phosphatidylcholine (1-16:1, 2-16:1) transport, ER membrane-cell envelope, no gene assigned.
- phosphatidylcholine (1-18:0, 2-16:1) [endoplasmic reticulum membrane] ⇌ phosphatidylcholine (1-18:0, 2-16:1) [cell envelope]. phosphatidylcholine (1-18:0, 2-16:1) transport, ER membrane-cell envelope, no gene assigned.
- phosphatidylcholine (1-18:1, 2-16:1) [endoplasmic reticulum membrane] ⇌ phosphatidylcholine (1-18:1, 2-16:1) [cell envelope]. phosphatidylcholine (1-18:1, 2-16:1) transport, ER membrane-cell envelope, no gene assigned.
- phosphatidylcholine (1-16:0, 2-18:1) [endoplasmic reticulum membrane] ⇌ phosphatidylcholine (1-16:0, 2-18:1) [cell envelope]. phosphatidylcholine (1-16:0, 2-18:1) transport, ER membrane-cell envelope, no gene assigned.
- phosphatidylcholine (1-16:1, 2-18:1) [endoplasmic reticulum membrane] ⇌ phosphatidylcholine (1-16:1, 2-18:1) [cell envelope]. phosphatidylcholine (1-16:1, 2-18:1) transport, ER membrane-cell envelope, no gene assigned.
- phosphatidylcholine (1-18:0, 2-18:1) [endoplasmic reticulum membrane] ⇌ phosphatidylcholine (1-18:0, 2-18:1) [cell envelope]. phosphatidylcholine (1-18:0, 2-18:1) transport, ER membrane-cell envelope, no gene assigned.
- phosphatidylcholine (1-18:1, 2-18:1) [endoplasmic reticulum membrane] ⇌ phosphatidylcholine (1-18:1, 2-18:1) [cell envelope]. phosphatidylcholine (1-18:1, 2-18:1) transport, ER membrane-cell envelope, no gene assigned.
- lignoceric acid [cell envelope] ⇌ lignoceric acid [endoplasmic reticulum membrane]. lignoceric acid transport, cell envelope-ER membrane, no gene assigned.
- cerotic acid [cell envelope] ⇌ cerotic acid [endoplasmic reticulum membrane]. cerotic acid transport, cell envelope-ER membrane, no gene assigned.
- phosphatidate (1-16:0, 2-16:1) [cell envelope] ⇌ phosphatidate (1-16:0, 2-16:1) [endoplasmic reticulum membrane]. phosphatidate (1-16:0, 2-16:1) transport, cell envelope-ER membrane, no gene assigned.
- phosphatidate (1-16:1, 2-16:1) [cell envelope] ⇌ phosphatidate (1-16:1, 2-16:1) [endoplasmic reticulum membrane]. phosphatidate (1-16:1, 2-16:1) transport, cell envelope-ER membrane, no gene assigned.
- phosphatidate (1-18:0, 2-16:1) [cell envelope] ⇌ phosphatidate (1-18:0, 2-16:1) [endoplasmic reticulum membrane]. phosphatidate (1-18:0, 2-16:1) transport, cell envelope-ER membrane, no gene assigned.
- phosphatidate (1-18:1, 2-16:1) [cell envelope] ⇌ phosphatidate (1-18:1, 2-16:1) [endoplasmic reticulum membrane]. phosphatidate (1-18:1, 2-16:1) transport, cell envelope-ER membrane, no gene assigned.
- phosphatidate (1-16:0, 2-18:1) [cell envelope] ⇌ phosphatidate (1-16:0, 2-18:1) [endoplasmic reticulum membrane]. phosphatidate (1-16:0, 2-18:1) transport, cell envelope-ER membrane, no gene assigned.
- phosphatidate (1-16:1, 2-18:1) [cell envelope] ⇌ phosphatidate (1-16:1, 2-18:1) [endoplasmic reticulum membrane]. phosphatidate (1-16:1, 2-18:1) transport, cell envelope-ER membrane, no gene assigned.
- phosphatidate (1-18:0, 2-18:1) [cell envelope] ⇌ phosphatidate (1-18:0, 2-18:1) [endoplasmic reticulum membrane]. phosphatidate (1-18:0, 2-18:1) transport, cell envelope-ER membrane, no gene assigned.
- phosphatidate (1-18:1, 2-18:1) [cell envelope] ⇌ phosphatidate (1-18:1, 2-18:1) [endoplasmic reticulum membrane]. phosphatidate (1-18:1, 2-18:1) transport, cell envelope-ER membrane, no gene assigned.
- 1-phosphatidyl-1D-myo-inositol 4-phosphate (1-16:0, 2-16:1) [cell envelope] ⇌ 1-phosphatidyl-1D-myo-inositol 4-phosphate (1-16:0, 2-16:1) [endoplasmic reticulum membrane]. 1-phosphatidyl-1D-myo-inositol 4-phosphate (1-16:0, 2-16:1) transport, cell envelope-ER membrane, no gene assigned.
- 1-phosphatidyl-1D-myo-inositol 4-phosphate (1-16:1, 2-16:1) [cell envelope] ⇌ 1-phosphatidyl-1D-myo-inositol 4-phosphate (1-16:1, 2-16:1) [endoplasmic reticulum membrane]. 1-phosphatidyl-1D-myo-inositol 4-phosphate (1-16:1, 2-16:1) transport, cell envelope-ER membrane, no gene assigned.
- 1-phosphatidyl-1D-myo-inositol 4-phosphate (1-18:0, 2-16:1) [cell envelope] ⇌ 1-phosphatidyl-1D-myo-inositol 4-phosphate (1-18:0, 2-16:1) [endoplasmic reticulum membrane]. 1-phosphatidyl-1D-myo-inositol 4-phosphate (1-18:0, 2-16:1) transport, cell envelope-ER membrane, no gene assigned.
- 1-phosphatidyl-1D-myo-inositol 4-phosphate (1-18:1, 2-16:1) [cell envelope] ⇌ 1-phosphatidyl-1D-myo-inositol 4-phosphate (1-18:1, 2-16:1) [endoplasmic reticulum membrane]. 1-phosphatidyl-1D-myo-inositol 4-phosphate (1-18:1, 2-16:1) transport, cell envelope-ER membrane, no gene assigned.
- 1-phosphatidyl-1D-myo-inositol 4-phosphate (1-16:0, 2-18:1) [cell envelope] ⇌ 1-phosphatidyl-1D-myo-inositol 4-phosphate (1-16:0, 2-18:1) [endoplasmic reticulum membrane]. 1-phosphatidyl-1D-myo-inositol 4-phosphate (1-16:0, 2-18:1) transport, cell envelope-ER membrane, no gene assigned.
- 1-phosphatidyl-1D-myo-inositol 4-phosphate (1-16:1, 2-18:1) [cell envelope] ⇌ 1-phosphatidyl-1D-myo-inositol 4-phosphate (1-16:1, 2-18:1) [endoplasmic reticulum membrane]. 1-phosphatidyl-1D-myo-inositol 4-phosphate (1-16:1, 2-18:1) transport, cell envelope-ER membrane, no gene assigned.
- 1-phosphatidyl-1D-myo-inositol 4-phosphate (1-18:0, 2-18:1) [cell envelope] ⇌ 1-phosphatidyl-1D-myo-inositol 4-phosphate (1-18:0, 2-18:1) [endoplasmic reticulum membrane]. 1-phosphatidyl-1D-myo-inositol 4-phosphate (1-18:0, 2-18:1) transport, cell envelope-ER membrane, no gene assigned.
- 1-phosphatidyl-1D-myo-inositol 4-phosphate (1-18:1, 2-18:1) [cell envelope] ⇌ 1-phosphatidyl-1D-myo-inositol 4-phosphate (1-18:1, 2-18:1) [endoplasmic reticulum membrane]. 1-phosphatidyl-1D-myo-inositol 4-phosphate (1-18:1, 2-18:1) transport, cell envelope-ER membrane, no gene assigned.
- 1-phosphatidyl-1D-myo-inositol 4,5-bisphosphate (1-16:0, 2-16:1) [cell envelope] ⇌ 1-phosphatidyl-1D-myo-inositol 4,5-bisphosphate (1-16:0, 2-16:1) [endoplasmic reticulum membrane]. 1-phosphatidyl-1D-myo-inositol 4,5-bisphosphate (1-16:0, 2-16:1) transport, cell envelope-ER membrane, no gene assigned.
- 1-phosphatidyl-1D-myo-inositol 4,5-bisphosphate (1-16:1, 2-16:1) [cell envelope] ⇌ 1-phosphatidyl-1D-myo-inositol 4,5-bisphosphate (1-16:1, 2-16:1) [endoplasmic reticulum membrane]. 1-phosphatidyl-1D-myo-inositol 4,5-bisphosphate (1-16:1, 2-16:1) transport, cell envelope-ER membrane, no gene assigned.
- 1-phosphatidyl-1D-myo-inositol 4,5-bisphosphate (1-18:0, 2-16:1) [cell envelope] ⇌ 1-phosphatidyl-1D-myo-inositol 4,5-bisphosphate (1-18:0, 2-16:1) [endoplasmic reticulum membrane]. 1-phosphatidyl-1D-myo-inositol 4,5-bisphosphate (1-18:0, 2-16:1) transport, cell envelope-ER membrane, no gene assigned.
- 1-phosphatidyl-1D-myo-inositol 4,5-bisphosphate (1-18:1, 2-16:1) [cell envelope] ⇌ 1-phosphatidyl-1D-myo-inositol 4,5-bisphosphate (1-18:1, 2-16:1) [endoplasmic reticulum membrane]. 1-phosphatidyl-1D-myo-inositol 4,5-bisphosphate (1-18:1, 2-16:1) transport, cell envelope-ER membrane, no gene assigned.
- 1-phosphatidyl-1D-myo-inositol 4,5-bisphosphate (1-16:0, 2-18:1) [cell envelope] ⇌ 1-phosphatidyl-1D-myo-inositol 4,5-bisphosphate (1-16:0, 2-18:1) [endoplasmic reticulum membrane]. 1-phosphatidyl-1D-myo-inositol 4,5-bisphosphate (1-16:0, 2-18:1) transport, cell envelope-ER membrane, no gene assigned.
- 1-phosphatidyl-1D-myo-inositol 4,5-bisphosphate (1-16:1, 2-18:1) [cell envelope] ⇌ 1-phosphatidyl-1D-myo-inositol 4,5-bisphosphate (1-16:1, 2-18:1) [endoplasmic reticulum membrane]. 1-phosphatidyl-1D-myo-inositol 4,5-bisphosphate (1-16:1, 2-18:1) transport, cell envelope-ER membrane, no gene assigned.
- 1-phosphatidyl-1D-myo-inositol 4,5-bisphosphate (1-18:0, 2-18:1) [cell envelope] ⇌ 1-phosphatidyl-1D-myo-inositol 4,5-bisphosphate (1-18:0, 2-18:1) [endoplasmic reticulum membrane]. 1-phosphatidyl-1D-myo-inositol 4,5-bisphosphate (1-18:0, 2-18:1) transport, cell envelope-ER membrane, no gene assigned.
- 1-phosphatidyl-1D-myo-inositol 4,5-bisphosphate (1-18:1, 2-18:1) [cell envelope] ⇌ 1-phosphatidyl-1D-myo-inositol 4,5-bisphosphate (1-18:1, 2-18:1) [endoplasmic reticulum membrane]. 1-phosphatidyl-1D-myo-inositol 4,5-bisphosphate (1-18:1, 2-18:1) transport, cell envelope-ER membrane, no gene assigned.
- zymosteryl palmitoleate [endoplasmic reticulum membrane] ⇌ zymosteryl palmitoleate [cell envelope]. zymosteryl palmitoleate transport, ER membrane-cell envelope, no gene assigned.
- zymosteryl oleate [endoplasmic reticulum membrane] ⇌ zymosteryl oleate [cell envelope]. zymosteryl oleate transport, ER membrane-cell envelope, no gene assigned.